AGORA2 Enterococcus faecium E2369: Glyoxylate and dicarboxylate metabolism
Organism: Enterococcus faecium E2369
3 reactions and 2 genes.

reaction | equation | compartment | EC | gene rule | PMID
LCARS: lacaldehyde reductase (S-propane-1,2-diol forming) | H+ + (S)-lactaldehyde + NADH <=> (S)-propane-1,2-diol + NAD+ | cytosol | 1.1.1.77 | OM5_RS11685 | -
TRSAR: tartronate semialdehyde reductase irreversible | 2-Hydroxy-3-oxopropanoate + H+ + NADH => D-glycerate + NAD+ | cytosol | - | OM5_RS13510 | -
TRSARry: tartronate semialdehyde reductase, NADP | 2-Hydroxy-3-oxopropanoate + H+ + NADPH <=> D-glycerate + NADP+ | cytosol | 1.1.1.60 | OM5_RS13510 | -